A KEGG organism pathway
Organism: Clostridium tetani E88 (Prokaryotes > Bacteria > Clostridia > Clostridium)
Projected from a reference pathway through KEGG orthologs, so not all of it need apply to this organism.

## Reaction sequence 1 (genes listed for only part of it)
1. D-Ribulose 5-phosphate + Formaldehyde => D-arabino-Hex-3-ulose 6-phosphate. Reaction R05338. No gene is listed for this step.
2. D-arabino-Hex-3-ulose 6-phosphate => D-Fructose 6-phosphate. Reaction R05339. No gene is listed for this step.
3. D-Fructose 6-phosphate => D-Fructose 1,6-bisphosphate. ATP + D-Fructose 6-phosphate <=> ADP + D-Fructose 1,6-bisphosphate (R00756, EC 2.7.1.11). Catalysed by 6-phosphofructokinase 1: CTC_02490.
4. D-Fructose 1,6-bisphosphate <=> D-Glyceraldehyde 3-phosphate. D-Fructose 1,6-bisphosphate <=> Glycerone phosphate + D-Glyceraldehyde 3-phosphate (R01068, EC 4.1.2.13). Catalysed by fructose-bisphosphate aldolase, class II: CTC_00507, CTC_00341.

## Further reactions
  2-Phospho-D-glycerate <=> Phosphoenolpyruvate. 2-Phospho-D-glycerate <=> Phosphoenolpyruvate + H2O (R00658, EC 4.2.1.11). Catalysed by enolase 1/2/3: CTC_00382.
  Acetate <=> Acetyl phosphate. ATP + Acetate <=> ADP + Acetyl phosphate (R00315, EC 2.7.2.1). Catalysed by acetate kinase: CTC_01240.
  Acetyl phosphate <=> Acetyl-CoA. Acetyl-CoA + Orthophosphate <=> CoA + Acetyl phosphate (R00230, EC 2.3.1.8). Catalysed by phosphate acetyltransferase: CTC_01239.
  (2R)-O-Phospho-3-sulfolactate => (2R)-3-Sulfolactate. (2R)-O-Phospho-3-sulfolactate + H2O <=> (2R)-3-Sulfolactate + Orthophosphate (R05789, EC 3.1.3.71). Catalysed by 2-phosphosulfolactate phosphatase: CTC_00180.
  D-Fructose 1,6-bisphosphate => D-Fructose 6-phosphate. D-Fructose 1,6-bisphosphate + H2O <=> D-Fructose 6-phosphate + Orthophosphate (R00762, EC 3.1.3.11). Catalysed by fructose-1,6-bisphosphatase II: glpX (CTC_01007); fructose-1,6-bisphosphatase III: CTC_00604.
  3-Phospho-D-glycerate => 3-Phosphonooxypyruvate. 3-Phospho-D-glycerate + NAD+ <=> 3-Phosphonooxypyruvate + NADH + H+ (R01513, EC 1.1.1.95). Catalysed by D-3-phosphoglycerate dehydrogenase / 2-oxoglutarate reductase: CTC_00694.
  CO2 <=> CO. CO + H2O + 2 Oxidized ferredoxin <=> CO2 + 2 Reduced ferredoxin + 2 H+ (R07157, EC 1.2.7.4). Catalysed by anaerobic carbon-monoxide dehydrogenase catalytic subunit: CTC_01156.
  2-Phospho-D-glycerate <=> 3-Phospho-D-glycerate (R01518, EC 5.4.2.12). Catalysed by 2,3-bisphosphoglycerate-independent phosphoglycerate mutase: CTC_00381.
  Acetyl-CoA => Pyruvate. 2 Reduced ferredoxin + Acetyl-CoA + CO2 + 2 H+ <=> 2 Oxidized ferredoxin + Pyruvate + CoA (R01196, EC 1.2.7.1). Catalysed by pyruvate ferredoxin oxidoreductase alpha subunit: porA (CTC_02526); pyruvate ferredoxin oxidoreductase beta subunit: porB (CTC_02525); pyruvate ferredoxin oxidoreductase delta subunit: porD (CTC_02527); pyruvate ferredoxin oxidoreductase gamma subunit: porC (CTC_02528).

This pathway is Methane metabolism - Clostridium tetani E88.
KEGG pathway ctc00680
Class: Metabolism > Energy metabolism

Methane is metabolized principally by methanotrophs and methanogens in the global carbon cycle. Methanotrophs consume methane as the only source of carbon, while methanogens produce methane as a metabolic byproduct. Methylotrophs, which are microorganisms that can obtain energy for growth by oxidizing one-carbon compounds, such as methanol and methane, are situated between methanotrophs and methanogens. Methanogens can obtain energy for growth by converting a limited number of substrates to methane under anaerobic conditions. Three types of methanogenic pathways are known: CO2 to methane, methanol to methane, and acetate to methane. Methanogens use 2-mercaptoethanesulfonate (CoM; coenzyme M) as the terminal methyl carrier in methanogenesis and have four enzymes for CoM biosynthesis. Coenzyme B-Coenzyme M heterodisulfide reductase (Hdr), requiring for the final reaction steps of methanogenic pathway, is divided into two types: cytoplasmic HdrABC in most methanogens and membrane-bound HdrED in Methanosarcina species. In methanotrophs and methyltrophs methane is oxidized to form formaldehyde, which is at the diverging point for further oxidation to CO2 for energy source and assimilation for biosynthesis. There are three pathways that convert formaldehyde to C2 or C3 compounds: serine pathway, ribulose monophosphate pathway, and xylulose monophosphate pathway. The first two pathways are found in prokaryotes and the third is found in yeast. As a special case of methylotrophs, various amines can be used as carbon sources in trimethylamine metabolism.
